One subsystem of Betaproteobacteria_bacterium (AuReMe/HoloInteract), a genome-scale metabolic model of Betaproteobacteria bacterium: 4 reactions and 4 genes.

reaction | equation | compartment | EC | gene rule | PMID
ferrochelatase | protoheme + 2 H+ <=> protoporphyrin IX + Fe2+ | cytosol | - | IPN24_06000 | -
uroporphyrinogen decarboxylase | uroporphyrinogen-III + 4 H+ => coproporphyrinogen III + 4 CO2 | cytosol | - | IPN24_06500 | -
oxygen-dependent coproporphyrinogen oxidase | coproporphyrinogen III + dioxygen + 2 H+ => protoporphyrinogen IX + 2 CO2 + 2 H2O | cytosol | - | IPN24_06695 | -
protoporphyrinogen oxidase | protoporphyrinogen IX + 3 dioxygen => protoporphyrin IX + 3 hydrogen peroxide | cytosol | - | IPN24_17475 | -

Genes: IPN24_06000, IPN24_17475, IPN24_06695, IPN24_06500

Subsystem: heme b biosynthesis I (aerobic)